Helicobacter pylori 26695 (Tharos-ux/miscoto_tp): Peptide metabolism
Organism: Helicobacter pylori 26695
18 reactions and 3 genes.

reaction | equation | compartment | EC | gene rule | PMID
ALAASP1c: Hydrolysis of L-alanyl-L-aspartate | Water + L-alanyl-L-aspartate ⇌ L-aspartate(1-) + L-alanine | cytosol | 3.4.11.23 | 0000000.0.peg.1086 or 0000000.0.peg.1360 or 0000000.0.peg.595 | -
ALAGLN1c: Hydrolysis of L-alanyl-L-glutamine | Water + L-alanyl-L-glutamine ⇌ L-glutamine + L-alanine | cytosol | 3.4.11.23 | 0000000.0.peg.1086 or 0000000.0.peg.1360 or 0000000.0.peg.595 | -
ALAGLU1c: Hydrolysis of L-alanyl-L-glutamate | Water + L-alanyl-L-glutamate ⇌ L-glutamate(1-) + L-alanine | cytosol | 3.4.11.23 | 0000000.0.peg.1086 or 0000000.0.peg.1360 or 0000000.0.peg.595 | -
ALAGLY1c: Hydrolysis of L-alanylglycine | Water + L-alanylglycine ⇌ L-alanine + Glycine | cytosol | 3.4.11.23 | 0000000.0.peg.1086 or 0000000.0.peg.1360 or 0000000.0.peg.595 | -
ALAHIS1c: Hydrolysis of L-alanyl-L-histidine | Water + L-alanyl-L-histidine ⇌ L-alanine + L-histidine | cytosol | 3.4.11.23 | 0000000.0.peg.1086 or 0000000.0.peg.1360 or 0000000.0.peg.595 | -
ALALEU1c: Hydrolysis of L-alanyl-L-leucine | Water + L-alanyl-L-leucine ⇌ L-alanine + L-leucine | cytosol | 3.4.11.23 | 0000000.0.peg.1086 or 0000000.0.peg.1360 or 0000000.0.peg.595 | -
ALATHR1c: Hydrolysis of L-alanyl-L-threonine | Water + L-alanyl-L-threonine ⇌ L-alanine + L-threonine | cytosol | 3.4.11.23 | 0000000.0.peg.1086 or 0000000.0.peg.1360 or 0000000.0.peg.595 | -
METALA1c: Hydrolysis of L-methionyl-L-alanine | Water + L-methionyl-L-alanine ⇌ L-alanine + L-methionine | cytosol | 3.4.11.23 | 0000000.0.peg.1086 or 0000000.0.peg.1360 or 0000000.0.peg.595 | -
GLYMET1c: Hydrolysis of Glycyl-L-methionine | Water + Glycyl-L-methionine ⇌ Glycine + L-methionine | cytosol | 3.4.11.23 | 0000000.0.peg.1086 or 0000000.0.peg.1360 or 0000000.0.peg.595 | -
GLYASN1c: Hydrolysis of Glycyl-L-asparagine | Water + Glycyl-L-asparagine ⇌ Glycine + L-asparagine | cytosol | 3.4.11.23 | 0000000.0.peg.1086 or 0000000.0.peg.1360 or 0000000.0.peg.595 | -
GLYASP1c: Hydrolysis of Glycyl-L-aspartate | Water + Glycyl-L-aspartate ⇌ L-aspartate(1-) + Glycine | cytosol | 3.4.11.23 | 0000000.0.peg.1086 or 0000000.0.peg.1360 or 0000000.0.peg.595 | -
GLYGLN1c: Hydrolysis of Glycyl-L-glutamine | Water + Glycyl-L-glutamine ⇌ L-glutamine + Glycine | cytosol | 3.4.11.23 | 0000000.0.peg.1086 or 0000000.0.peg.1360 or 0000000.0.peg.595 | -
GLYGLU1c: Hydrolysis of Glycyl-L-glutamate | Water + Glycyl-L-glutamate ⇌ L-glutamate(1-) + Glycine | cytosol | 3.4.11.23 | 0000000.0.peg.1086 or 0000000.0.peg.1360 or 0000000.0.peg.595 | -
GLYLEUHYDROc: hydrolysis of Glycylleucine in the small intestine for cellular uptake | Water + Glycylleucine ⇌ Glycine + L-leucine | cytosol | 3.4.11.2 | 0000000.0.peg.1086 or 0000000.0.peg.1360 or 0000000.0.peg.595 | -
GLYPHEHYc: hydrolysis of glycylphenylalanine | Water + Glycylphenylalanine ⇌ Glycine + L-phenylalanine | cytosol | 3.4.11.2, 3.4.13 | 0000000.0.peg.1086 or 0000000.0.peg.1360 or 0000000.0.peg.595 | -
GLYPROPRO1c: hydrolysis of Prolylglycine in the small intestine for cellular uptake | Water + Glycylproline ⇌ Glycine + L-proline | cytosol | 3.4.13.18 | 0000000.0.peg.1086 or 0000000.0.peg.1360 or 0000000.0.peg.595 | -
GLYTYR1c: Hydrolysis of Glycyl-L-tyrosine | Water + Glycyl-L-tyrosine ⇌ Glycine + L-tyrosine | cytosol | 3.4.11.23 | 0000000.0.peg.1086 or 0000000.0.peg.1360 or 0000000.0.peg.595 | -
AMPTASEGC: Gly-Cys aminopeptidase | Water + Gly-Cys → Glycine + L-cysteine | cytosol | - | 0000000.0.peg.1086 or 0000000.0.peg.1360 or 0000000.0.peg.595 | -

Genes: 0000000.0.peg.1086, 0000000.0.peg.1360, 0000000.0.peg.595